Citric acid cycle in Klebsiella pneumoniae VAKPC252
Subsystem of AGORA2 Klebsiella pneumoniae VAKPC252, a genome-scale metabolic model of Klebsiella pneumoniae VAKPC252, version 2.01. It holds 25 reactions and 48 genes.
Reactions are grouped by the subsystem they have in other AGORA2 strains.

1. aconitase (half-reaction A, Citrate hydro-lyase) (ACONTa), EC 4.2.1.3
   Citrate <-> cis-Aconitate + H2O  (cytoplasm)
   Genes: HK40_RS19180 or (unknown gene and HK40_RS14970)

2. aconitase (half-reaction B, Isocitrate hydro-lyase) (ACONTb), EC 4.2.1.3
   cis-Aconitate + H2O <-> Isocitrate  (cytoplasm)
   Genes: HK40_RS19180 or (unknown gene and HK40_RS14970)

3. isocitrate dehydrogenase NAD irreversible (ICDHxi)
   Isocitrate + NAD+ -> 2-Oxoglutarate + CO2 + NADH  (cytoplasm)

4. isocitrate dehydrogenase (NADP) (ICDHyr), EC 1.1.1.42
   Isocitrate + NADP+ <-> 2-Oxoglutarate + CO2 + NADPH  (cytoplasm)

5. 2-oxoglutarate dehydrogenase (r0163c), EC 1.2.4.2
   2-Oxoglutarate + H+ + Thiamine diphosphate -> 3-Carboxy-1-hydroxypropyl-ThPP + CO2  (cytoplasm)
   Genes: HK40_RS04975

6. 3-Carboxy-1-hydroxypropyl-ThPP:lipoamide (3CARLPDH), EC 1.2.4.2
   3-Carboxy-1-hydroxypropyl-ThPP + lipoamide <-> S-Succinyldihydrolipoamide + Thiamine diphosphate  (cytoplasm)
   Genes: HK40_RS04975

7. Isocitrate lyase (ICL), EC 4.1.3.1
   Isocitrate -> glyoxylate + Succinate  (cytoplasm)
   Genes: WP_002884570.1 or HK40_RS11195

8. succinate dehydrogenase (SUCD1), EC 1.3.5.2
   FAD + Succinate <-> FADH2 + Fumarate  (cytoplasm)
   Genes: HK40_RS0127480 or HK40_RS04990 or ((HK40_RS20880 or WP_002894951.1 or HK40_RS04985) and (HK40_RS04980 or HK40_RS20875) and unknown gene) or WP_002885526.1 or HK40_RS20865 or WP_004152023.1 or HK40_RS22175 or HK40_RS20870 or WP_002885530.1

9. fumarate reductase (FRD2), EC 1.3.99.1
   Fumarate + Menaquinol 8 -> Menaquinone 8 + Succinate  (cytoplasm)
   Genes: HK40_RS20880 or HK40_RS04985 or WP_002894951.1 or ((WP_002885530.1 or HK40_RS20870) and HK40_RS04990 and (WP_002885526.1 or HK40_RS20865) and unknown gene and (WP_004152023.1 or HK40_RS22175) and HK40_RS0127480) or ((HK40_RS04985 or WP_002894951.1 or HK40_RS20880) and (HK40_RS20875 or HK40_RS04980))

10. Malate dehydrogenase (menaquinone 8 as acceptor) (MDH3), EC 1.1.5.4
   L-malate + Menaquinone 8 -> Menaquinol 8 + Oxaloacetate  (cytoplasm)
   Genes: WP_004152242.1 or WP_002912994.1 or HK40_RS22205 or HK40_RS06240

11. Malate Dehydrogenase (MDH), EC 1.1.1.299, 1.1.1.37
   L-malate + NAD+ <-> H+ + NADH + Oxaloacetate  (cytoplasm)
   Genes: HK40_RS01545 or WP_002918570.1 or HK40_RS22625 or HK40_RS01545 or WP_002918570.1 or HK40_RS22625

12. ITP oxaloacetate carboxy lyase adding ITP phosphoenolpyruvate forming, irreversible (OAACLi)
   ITP(3-) + Oxaloacetate -> CO2 + IDP(3-) + Phosphoenolpyruvate  (cytoplasm)
   Genes: WP_002922591.1 or HK40_RS24565

13. Oxaloacetate synthase, reversible (OAASr), EC 2.3.3.1, 2.3.3.3, 4.1.3.7
   Citrate + CoA + H+ <-> Acetyl-CoA + H2O + Oxaloacetate  (cytoplasm)
   Genes: HK40_RS15365 or HK40_RS04995 or WP_002888490.1 or HK40_RS18945 or HK40_RS11860 or WP_002914344.1

14. phosphoenolpyruvate carboxykinase (PPCK), EC 4.1.1.49
   ATP + Oxaloacetate -> ADP + CO2 + Phosphoenolpyruvate  (cytoplasm)
   Genes: HK40_RS07470 or HK40_RS14355

15. succinate dehydrogenase (irreversible) (SUCDi), EC 1.3.5.2
   Ubiquinone-8 + Succinate -> Fumarate + Ubiquinol-8  (cytoplasm)
   Genes: WP_002894951.1 or HK40_RS04985 or HK40_RS20880 or (HK40_RS0127480 and (HK40_RS22175 or WP_004152023.1) and (WP_002885526.1 or HK40_RS20865) and unknown gene and (WP_002885530.1 or HK40_RS20870) and HK40_RS04990) or ((HK40_RS04980 or HK40_RS20875) and (HK40_RS04985 or WP_002894951.1 or HK40_RS20880))

16. fumarate reductase (FRD3), EC 1.3.99.1
   2-Demethylmenaquinol 8 + Fumarate -> 2-Demethylmenaquinone 8 + Succinate  (cytoplasm)
   Genes: HK40_RS04985 or WP_002894951.1 or HK40_RS20880 or ((WP_002885526.1 or HK40_RS20865) and unknown gene and (WP_002885530.1 or HK40_RS20870) and HK40_RS04990 and HK40_RS0127480 and (WP_004152023.1 or HK40_RS22175)) or ((HK40_RS20875 or HK40_RS04980) and (HK40_RS20880 or WP_002894951.1 or HK40_RS04985))

17. succinyl-CoA synthetase (ADP-forming) (SUCOAS), EC 6.2.1.5
   ATP + CoA + Succinate <-> ADP + phosphate + Succinyl-CoA  (cytoplasm)
   Genes: HK40_RS04960 and HK40_RS04965

18. succinyl-CoA:enzyme N6-(dihydrolipoyl)lysine S-succinyltransferase, irreversible (r0556ci)
   dihydrolipoamide + Succinyl-CoA -> S-Succinyldihydrolipoamide + CoA  (cytoplasm)
   Genes: HK40_RS04970

19. fumarate reductase (FRD7), EC 1.3.99.1
   Fumarate + Ubiquinol-8 -> Ubiquinone-8 + Succinate  (cytoplasm)

20. Fumarase (FUM), EC 4.2.1.2
   Fumarate + H2O <-> L-malate  (cytoplasm)
   Genes: HK40_RS00170 or HK40_RS22160 or HK40_RS00165 or WP_004152246.1 or WP_002903313.1

21. (S)-Malate:FAD oxidoreductase, irreversible (MALFADOi)
   FAD + L-malate -> FADH2 + Oxaloacetate  (cytoplasm)
   Genes: WP_002912994.1 or HK40_RS22205 or WP_004152242.1 or HK40_RS06240

22. Malate dehydrogenase (ubiquinone 8 as acceptor) (MDH2), EC 1.1.5.4
   L-malate + Ubiquinone-8 -> Oxaloacetate + Ubiquinol-8  (cytoplasm)
   Genes: HK40_RS06240 or WP_004152242.1 or HK40_RS22205 or WP_002912994.1

23. malic enzyme (NAD) (ME1), EC 1.1.1.38
   L-malate + NAD+ -> CO2 + NADH + Pyruvate  (cytoplasm)
   Genes: WP_002906125.1 or HK40_RS16390

24. Citrate Lyase (CITL), EC 4.1.3.6
   Citrate -> Acetate + Oxaloacetate  (cytoplasm)
   Genes: HK40_RS18705 or HK40_RS18710 or HK40_RS18700

25. succinate dehyrdogenase (SUCD4), EC 1.3.99.1
   FADH2 + Ubiquinone-8 <-> FAD + Ubiquinol-8  (cytoplasm)
   Genes: ((HK40_RS20880 or WP_002894951.1 or HK40_RS04985) and (HK40_RS04980 or HK40_RS20875)) or HK40_RS0127480 or HK40_RS04990

Genes: HK40_RS04975, HK40_RS19180, HK40_RS14970, HK40_RS18705, HK40_RS18710, HK40_RS18700, HK40_RS20880, HK40_RS04985, WP_002894951.1, WP_002885530.1, HK40_RS20870, HK40_RS04990, WP_002885526.1, HK40_RS20865, WP_004152023.1, HK40_RS22175, HK40_RS0127480, HK40_RS20875, HK40_RS04980, HK40_RS00170, HK40_RS22160, HK40_RS00165, WP_004152246.1, WP_002903313.1, WP_002884570.1, HK40_RS11195, WP_002912994.1, HK40_RS22205, WP_004152242.1, HK40_RS06240, HK40_RS01545, WP_002918570.1, HK40_RS22625, WP_002906125.1, HK40_RS16390, WP_002922591.1, HK40_RS24565, HK40_RS15365, HK40_RS04995, WP_002888490.1, HK40_RS18945, HK40_RS11860, WP_002914344.1, HK40_RS07470, HK40_RS14355, HK40_RS04960, HK40_RS04965, HK40_RS04970